Hyaluronan metabolism in Homo sapiens
Subsystem of Th1_SpecificModel_matlab (HelikarLab/COMO), a genome-scale metabolic model of Homo sapiens. It holds 5 reactions and 7 genes.

reaction | equation | compartment | EC | gene rule | PMID
Beta-glucuronidase, lysosomal | Water + Hyaluronan → D-Glucuronate + Hyaluronan Degradation Product 1 | lysosome | 3.2.1.31 | GUSB or HYAL3 | -
Beta-N-acetylhexosaminidase, lysosomal | Water + Hyaluronan Degradation Product 1 → N-Acetyl-D-Glucosamine + Hyaluronan Biosynthesis, Precursor 1 | lysosome | 3.2.1.52 | ((HEXA) and (HEXB)) or HEXA or HEXB | -
Beta-glucuronidase, lysosomal | 2 Water + Hyaluronan Biosynthesis, Precursor 1 → N-Acetyl-D-Glucosamine + D-Glucuronate | lysosome | 3.2.1.31 | GUSB | -
Hyaluronan synthase | Uridine-5'-Diphosphate-N-Acetyl-Alpha-D-Glucosamine [cytoplasm] + Uridine-5'-Diphosphate-Glucuronate [cytoplasm] → 2 Proton [cytoplasm] + Hyaluronan Biosynthesis, Precursor 1 [extracellular] + 2 Uridine Diphosphate [cytoplasm] | several | 2.4.1.212 | HAS3 or HAS1 or HAS2 | -
Hyaluronan synthase | Hyaluronan Biosynthesis, Precursor 1 [extracellular] + Uridine-5'-Diphosphate-N-Acetyl-Alpha-D-Glucosamine [cytoplasm] + Uridine-5'-Diphosphate-Glucuronate [cytoplasm] → 2 Proton [cytoplasm] + Hyaluronan [extracellular] + 2 Uridine Diphosphate [cytoplasm] | several | 2.4.1.212 | HAS3 or HAS1 or HAS2 | -